AGORA2 Bacteroides nov ERR2221375: Glutamate metabolism
Organism: Bacteroides nov ERR2221375
7 reactions and 12 genes.

1. glutamate racemase (GLUR), EC 5.1.1.3
   D-Glutamate ⇌ L-glutamate  (cytosol)
   Genes: ERR2221375.contigs.RAST.CDS.314

2. Glutamine Synthetase (GLNS), EC 6.3.1.2
   ATP + L-glutamate + Ammonium → ADP + L-glutamine + H+ + phosphate  (cytosol)
   Genes: (ERR2221375.contigs.RAST.CDS.3325 or ERR2221375.contigs.RAST.CDS.1023) or ERR2221375.contigs.RAST.CDS.416

3. glutaminase (GLUN), EC 1.4.1.13, 1.4.7.1, 3.5.1.2, 3.5.1.38, 4.3.3.6, 6.3.4.2, 6.3.5.2, 6.3.5.4, 6.3.5.5
   L-glutamine + H2O → L-glutamate + Ammonium  (cytosol)
   Genes: (ERR2221375.contigs.RAST.CDS.50 or ERR2221375.contigs.RAST.CDS.1369) or ERR2221375.contigs.RAST.CDS.4823

4. Glutamate Decarboxylase (GLUDC), EC 4.1.1.15
   L-glutamate + H+ → 4-Aminobutanoate + CO2  (cytosol)
   Genes: ERR2221375.contigs.RAST.CDS.49

5. glutamate dehydrogenase (NAD) (GLUDxi), EC 1.4.1.4
   L-glutamate + H2O + NAD+ → 2-Oxoglutarate + H+ + NADH + Ammonium  (cytosol)
   Genes: ERR2221375.contigs.RAST.CDS.1215 or ERR2221375.contigs.RAST.CDS.1197

6. glutamate dehydrogenase (NADP) (GLUDy), EC 1.4.1.4
   L-glutamate + H2O + NADP+ ⇌ 2-Oxoglutarate + H+ + NADPH + Ammonium  (cytosol)
   Genes: ERR2221375.contigs.RAST.CDS.1197

7. L-Glutamate:NADP+ oxidoreductase (transaminating) (GLUOX), EC 1.4.1.13
   2 L-glutamate + NADP+ ⇌ 2-Oxoglutarate + L-glutamine + H+ + NADPH  (cytosol)
   Genes: ERR2221375.contigs.RAST.CDS.815 and ERR2221375.contigs.RAST.CDS.816

Genes: ERR2221375.contigs.RAST.CDS.3325, ERR2221375.contigs.RAST.CDS.1023, ERR2221375.contigs.RAST.CDS.416, ERR2221375.contigs.RAST.CDS.49, ERR2221375.contigs.RAST.CDS.1215, ERR2221375.contigs.RAST.CDS.1197, ERR2221375.contigs.RAST.CDS.50, ERR2221375.contigs.RAST.CDS.1369, ERR2221375.contigs.RAST.CDS.4823, ERR2221375.contigs.RAST.CDS.815, ERR2221375.contigs.RAST.CDS.816, ERR2221375.contigs.RAST.CDS.314